Tepidimicrobiaceae_MAG_03_testmultiplegenomes (TheMEMOLab/SalmonMicrobialGenomeAtlas_SMGA): Reactions with no subsystem (part 2 of 2)
Organism: an organism or community that the file does not name
161 reactions and 181 genes.

101. anteisoheptadecanoyl phosphatidate cytidylyltransferase, EC 2.7.7.41
   CTP + paai17 -> H+ + Diphosphate + cdpdaihpdecg  (cytosol)
   Genes: Tepidimicrobiaceae_MAG_03__testmultiplegenomes.RAST.CDS.100

102. anteisoheptadecanoyl CDPdiacylglycerol sn glycerol 3 phosphate 3 phosphatidyltransferase, EC 2.7.8.5
   Glycerol 3-phosphate + cdpdaihpdecg <-> CMP + pgpai17  (cytosol)
   Genes: Tepidimicrobiaceae_MAG_03__testmultiplegenomes.RAST.CDS.32 or Tepidimicrobiaceae_MAG_03__testmultiplegenomes.RAST.CDS.1046 or Tepidimicrobiaceae_MAG_03__testmultiplegenomes.RAST.CDS.1931

103. isotetradecanoyl Diacylglycerol kinase, EC 2.7.1.107
   ATP + 12ditdglyc <-> ADP + pai14  (cytosol)
   Genes: Tepidimicrobiaceae_MAG_03__testmultiplegenomes.RAST.CDS.1285

104. isotetradecanoyl phosphatidate cytidylyltransferase, EC 2.7.7.41
   CTP + pai14 -> H+ + Diphosphate + cdpditdecg  (cytosol)
   Genes: Tepidimicrobiaceae_MAG_03__testmultiplegenomes.RAST.CDS.100

105. isotetradecanoyl CDPdiacylglycerol sn glycerol 3 phosphate 3 phosphatidyltransferase, EC 2.7.8.5
   Glycerol 3-phosphate + cdpditdecg <-> CMP + pgpi14  (cytosol)
   Genes: Tepidimicrobiaceae_MAG_03__testmultiplegenomes.RAST.CDS.1046 or Tepidimicrobiaceae_MAG_03__testmultiplegenomes.RAST.CDS.32 or Tepidimicrobiaceae_MAG_03__testmultiplegenomes.RAST.CDS.1931

106. isopentadecanoyl Diacylglycerol kinase, EC 2.7.1.107
   ATP + 12dipdglyc <-> ADP + pai15  (cytosol)
   Genes: Tepidimicrobiaceae_MAG_03__testmultiplegenomes.RAST.CDS.1285

107. isopentadecanoyl phosphatidate cytidylyltransferase, EC 2.7.7.41
   CTP + pai15 -> H+ + Diphosphate + cdpdipdecg  (cytosol)
   Genes: Tepidimicrobiaceae_MAG_03__testmultiplegenomes.RAST.CDS.100

108. isopentadecanoyl CDPdiacylglycerol sn glycerol 3 phosphate 3 phosphatidyltransferase, EC 2.7.8.5
   Glycerol 3-phosphate + cdpdipdecg <-> CMP + pgpi15  (cytosol)
   Genes: Tepidimicrobiaceae_MAG_03__testmultiplegenomes.RAST.CDS.1931 or Tepidimicrobiaceae_MAG_03__testmultiplegenomes.RAST.CDS.1046 or Tepidimicrobiaceae_MAG_03__testmultiplegenomes.RAST.CDS.32

109. anteisopentadecanoyl Diacylglycerol kinase, EC 2.7.1.107
   ATP + 12daipdglyc <-> ADP + paai15  (cytosol)
   Genes: Tepidimicrobiaceae_MAG_03__testmultiplegenomes.RAST.CDS.1285

110. anteisopentadecanoyl phosphatidate cytidylyltransferase, EC 2.7.7.41
   CTP + paai15 -> H+ + Diphosphate + cdpdaipdecg  (cytosol)
   Genes: Tepidimicrobiaceae_MAG_03__testmultiplegenomes.RAST.CDS.100

111. anteisopentadecanoyl CDPdiacylglycerol sn glycerol 3 phosphate 3 phosphatidyltransferase, EC 2.7.8.5
   Glycerol 3-phosphate + cdpdaipdecg <-> CMP + pgpai15  (cytosol)
   Genes: Tepidimicrobiaceae_MAG_03__testmultiplegenomes.RAST.CDS.32 or Tepidimicrobiaceae_MAG_03__testmultiplegenomes.RAST.CDS.1046 or Tepidimicrobiaceae_MAG_03__testmultiplegenomes.RAST.CDS.1931

112. isohexadecanoyl Diacylglycerol kinase, EC 2.7.1.107
   ATP + 12dixdglyc -> ADP + pai16  (cytosol)
   Genes: Tepidimicrobiaceae_MAG_03__testmultiplegenomes.RAST.CDS.1285

113. isohexadecanoyl phosphatidate cytidylyltransferase, EC 2.7.7.41
   CTP + pai16 -> H+ + Diphosphate + cdpdihdecg  (cytosol)
   Genes: Tepidimicrobiaceae_MAG_03__testmultiplegenomes.RAST.CDS.100

114. isohexadecanoyl CDPdiacylglycerol sn glycerol 3 phosphate 3 phosphatidyltransferase, EC 2.7.8.5
   Glycerol 3-phosphate + cdpdihdecg <-> CMP + pgpi16  (cytosol)
   Genes: Tepidimicrobiaceae_MAG_03__testmultiplegenomes.RAST.CDS.1931 or Tepidimicrobiaceae_MAG_03__testmultiplegenomes.RAST.CDS.1046 or Tepidimicrobiaceae_MAG_03__testmultiplegenomes.RAST.CDS.32

115. palmitoyl lipoteichoic acid synthesis n24 linked glucose substituted, EC 2.4.1.52
   24 UDPglucose + palmtca1 <-> 24 UDP + palmtcaglc  (cytosol)
   Genes: Tepidimicrobiaceae_MAG_03__testmultiplegenomes.RAST.CDS.1029 or Tepidimicrobiaceae_MAG_03__testmultiplegenomes.RAST.CDS.746

116. myristoyl lipoteichoic acid synthesis n24 linked glucose substituted, EC 2.4.1.52
   24 UDPglucose + myrstca1 <-> 24 UDP + myrstcaglc  (cytosol)
   Genes: Tepidimicrobiaceae_MAG_03__testmultiplegenomes.RAST.CDS.746 or Tepidimicrobiaceae_MAG_03__testmultiplegenomes.RAST.CDS.1029

117. stearoyl lipoteichoic acid synthesis n24 linked glucose substituted, EC 2.4.1.52
   24 UDPglucose + sttca1 <-> 24 UDP + sttcaglc  (cytosol)
   Genes: Tepidimicrobiaceae_MAG_03__testmultiplegenomes.RAST.CDS.1029 or Tepidimicrobiaceae_MAG_03__testmultiplegenomes.RAST.CDS.746

118. isotetradecanoyl lipoteichoic acid synthesis n24 linked glucose substituted, EC 2.4.1.52
   24 UDPglucose + i14tca1 <-> 24 UDP + i14tcaglc  (cytosol)
   Genes: Tepidimicrobiaceae_MAG_03__testmultiplegenomes.RAST.CDS.1029 or Tepidimicrobiaceae_MAG_03__testmultiplegenomes.RAST.CDS.746

119. isohexadecanoyl lipoteichoic acid synthesis n24 linked glucose substituted, EC 2.4.1.52
   24 UDPglucose + i16tca1 <-> 24 UDP + i16tcaglc  (cytosol)
   Genes: Tepidimicrobiaceae_MAG_03__testmultiplegenomes.RAST.CDS.746 or Tepidimicrobiaceae_MAG_03__testmultiplegenomes.RAST.CDS.1029

120. palmitoyl lipoteichoic acid synthesis n24 linked N acetylglucosamine substituted, EC 2.7.8.-
   24 UDP-N-acetyl-D-glucosamine + palmtca1 <-> 24 UDP + palmtcaacgam  (cytosol)
   Genes: Tepidimicrobiaceae_MAG_03__testmultiplegenomes.RAST.CDS.116 or Tepidimicrobiaceae_MAG_03__testmultiplegenomes.RAST.CDS.1610

121. myristoyl lipoteichoic acid synthesis n24 linked N acetylglucosamine substituted, EC 2.7.8.-
   24 UDP-N-acetyl-D-glucosamine + myrstca1 <-> 24 UDP + myrstcaacgam  (cytosol)
   Genes: Tepidimicrobiaceae_MAG_03__testmultiplegenomes.RAST.CDS.1610 or Tepidimicrobiaceae_MAG_03__testmultiplegenomes.RAST.CDS.116

122. stearoyl lipoteichoic acid synthesis n24 linked N acetylglucosamine substituted, EC 2.7.8.-
   24 UDP-N-acetyl-D-glucosamine + sttca1 <-> 24 UDP + sttcaacgam  (cytosol)
   Genes: Tepidimicrobiaceae_MAG_03__testmultiplegenomes.RAST.CDS.1610 or Tepidimicrobiaceae_MAG_03__testmultiplegenomes.RAST.CDS.116

123. isotetradecanoyl lipoteichoic acid synthesis n24 linked N acetylglucosamine substituted, EC 2.7.8.-
   24 UDP-N-acetyl-D-glucosamine + i14tca1 <-> 24 UDP + i14tcaacgam  (cytosol)
   Genes: Tepidimicrobiaceae_MAG_03__testmultiplegenomes.RAST.CDS.1610 or Tepidimicrobiaceae_MAG_03__testmultiplegenomes.RAST.CDS.116

124. isopentadecanoyl lipoteichoic acid synthesis n24 linked N acetylglucosamine substituted, EC 2.7.8.-
   24 UDP-N-acetyl-D-glucosamine + i15tca1 <-> 24 UDP + i15tcaacgam  (cytosol)
   Genes: Tepidimicrobiaceae_MAG_03__testmultiplegenomes.RAST.CDS.1610 or Tepidimicrobiaceae_MAG_03__testmultiplegenomes.RAST.CDS.116

125. anteisopentadecanoyl lipoteichoic acid synthesis n24 linked N acetylglucosamine substituted, EC 2.7.8.-
   24 UDP-N-acetyl-D-glucosamine + ai15tca1 <-> 24 UDP + ai15tcaacgam  (cytosol)
   Genes: Tepidimicrobiaceae_MAG_03__testmultiplegenomes.RAST.CDS.1610 or Tepidimicrobiaceae_MAG_03__testmultiplegenomes.RAST.CDS.116

126. isohexadecanoyl lipoteichoic acid synthesis n24 linked N acetylglucosamine substituted, EC 2.7.8.-
   24 UDP-N-acetyl-D-glucosamine + i16tca1 <-> 24 UDP + i16tcaacgam  (cytosol)
   Genes: Tepidimicrobiaceae_MAG_03__testmultiplegenomes.RAST.CDS.1610 or Tepidimicrobiaceae_MAG_03__testmultiplegenomes.RAST.CDS.116

127. 2 octaprenyl 6 methoxyphenol hydroxylase
   O2 + 2-Octaprenyl-6-methoxyphenol -> H2O + 2-Octaprenyl-6-methoxy-1,4-benzoquinone  (cytosol)
   Genes: unknown gene

128. RXN0 6975c, EC 3.4.13.18
   H2O + alaasp <-> L-Alanine + L-Aspartate  (cytosol)
   Genes: Tepidimicrobiaceae_MAG_03__testmultiplegenomes.RAST.CDS.1391 or Tepidimicrobiaceae_MAG_03__testmultiplegenomes.RAST.CDS.351 or (Tepidimicrobiaceae_MAG_03__testmultiplegenomes.RAST.CDS.1442 or Tepidimicrobiaceae_MAG_03__testmultiplegenomes.RAST.CDS.1008 or Tepidimicrobiaceae_MAG_03__testmultiplegenomes.RAST.CDS.1007) or Tepidimicrobiaceae_MAG_03__testmultiplegenomes.RAST.CDS.351

129. methionyl aminopeptidase
   H2O + H+ + metala <-> L-Methionine + L-Alanine  (cytosol)
   Genes: Tepidimicrobiaceae_MAG_03__testmultiplegenomes.RAST.CDS.1391 or Tepidimicrobiaceae_MAG_03__testmultiplegenomes.RAST.CDS.351 or (Tepidimicrobiaceae_MAG_03__testmultiplegenomes.RAST.CDS.1008 or Tepidimicrobiaceae_MAG_03__testmultiplegenomes.RAST.CDS.1442 or Tepidimicrobiaceae_MAG_03__testmultiplegenomes.RAST.CDS.1007) or Tepidimicrobiaceae_MAG_03__testmultiplegenomes.RAST.CDS.351

130. RXN0 6976c, EC 3.4.13.18
   H2O + alagln <-> L-Glutamine + L-Alanine  (cytosol)
   Genes: Tepidimicrobiaceae_MAG_03__testmultiplegenomes.RAST.CDS.1391 or Tepidimicrobiaceae_MAG_03__testmultiplegenomes.RAST.CDS.351 or (Tepidimicrobiaceae_MAG_03__testmultiplegenomes.RAST.CDS.1442 or Tepidimicrobiaceae_MAG_03__testmultiplegenomes.RAST.CDS.1008 or Tepidimicrobiaceae_MAG_03__testmultiplegenomes.RAST.CDS.1007) or Tepidimicrobiaceae_MAG_03__testmultiplegenomes.RAST.CDS.351

131. methionyl aminopeptidase
   H2O + alaglu <-> L-Glutamate + L-Alanine  (cytosol)
   Genes: Tepidimicrobiaceae_MAG_03__testmultiplegenomes.RAST.CDS.1391 or Tepidimicrobiaceae_MAG_03__testmultiplegenomes.RAST.CDS.351 or (Tepidimicrobiaceae_MAG_03__testmultiplegenomes.RAST.CDS.1007 or Tepidimicrobiaceae_MAG_03__testmultiplegenomes.RAST.CDS.1008 or Tepidimicrobiaceae_MAG_03__testmultiplegenomes.RAST.CDS.1442) or Tepidimicrobiaceae_MAG_03__testmultiplegenomes.RAST.CDS.351

132. RXN0 6977c, EC 3.4.13.18
   H2O + L-alanylglycine <-> L-Alanine + Glycine  (cytosol)
   Genes: Tepidimicrobiaceae_MAG_03__testmultiplegenomes.RAST.CDS.1391 or Tepidimicrobiaceae_MAG_03__testmultiplegenomes.RAST.CDS.351 or (Tepidimicrobiaceae_MAG_03__testmultiplegenomes.RAST.CDS.1007 or Tepidimicrobiaceae_MAG_03__testmultiplegenomes.RAST.CDS.1008 or Tepidimicrobiaceae_MAG_03__testmultiplegenomes.RAST.CDS.1442) or Tepidimicrobiaceae_MAG_03__testmultiplegenomes.RAST.CDS.351

133. RXN0 6978c, EC 3.4.13.18
   H2O + L alaninylhistidine <-> L-Alanine + L-Histidine  (cytosol)
   Genes: Tepidimicrobiaceae_MAG_03__testmultiplegenomes.RAST.CDS.1391 or Tepidimicrobiaceae_MAG_03__testmultiplegenomes.RAST.CDS.351 or (Tepidimicrobiaceae_MAG_03__testmultiplegenomes.RAST.CDS.1007 or Tepidimicrobiaceae_MAG_03__testmultiplegenomes.RAST.CDS.1442 or Tepidimicrobiaceae_MAG_03__testmultiplegenomes.RAST.CDS.1008) or Tepidimicrobiaceae_MAG_03__testmultiplegenomes.RAST.CDS.351

134. methionyl aminopeptidase
   H2O + L alaninylthreonine <-> L-Alanine + L-Threonine  (cytosol)
   Genes: Tepidimicrobiaceae_MAG_03__testmultiplegenomes.RAST.CDS.1391 or Tepidimicrobiaceae_MAG_03__testmultiplegenomes.RAST.CDS.351 or (Tepidimicrobiaceae_MAG_03__testmultiplegenomes.RAST.CDS.1007 or Tepidimicrobiaceae_MAG_03__testmultiplegenomes.RAST.CDS.1442 or Tepidimicrobiaceae_MAG_03__testmultiplegenomes.RAST.CDS.1008) or Tepidimicrobiaceae_MAG_03__testmultiplegenomes.RAST.CDS.351

135. methionyl aminopeptidase
   H2O + L glycinylglutamate <-> L-Glutamate + Glycine  (cytosol)
   Genes: Tepidimicrobiaceae_MAG_03__testmultiplegenomes.RAST.CDS.1391 or Tepidimicrobiaceae_MAG_03__testmultiplegenomes.RAST.CDS.351 or (Tepidimicrobiaceae_MAG_03__testmultiplegenomes.RAST.CDS.1442 or Tepidimicrobiaceae_MAG_03__testmultiplegenomes.RAST.CDS.1008 or Tepidimicrobiaceae_MAG_03__testmultiplegenomes.RAST.CDS.1007) or Tepidimicrobiaceae_MAG_03__testmultiplegenomes.RAST.CDS.351

136. 10 Formyltetrahydrofolate L glutamate ligase ADP forming, EC 6.3.2.12, 6.3.2.17
   ATP + L-Glutamate + 10-Formyltetrahydrofolate -> H+ + ADP + Phosphate + 10-Formyltetrahydrofolyl L-glutamate  (cytosol)
   Genes: Tepidimicrobiaceae_MAG_03__testmultiplegenomes.RAST.CDS.1049 and Tepidimicrobiaceae_MAG_03__testmultiplegenomes.RAST.CDS.1049

137. gamma glutamyltranspeptidase family protein, EC 2.3.2.2
   H+ + L-Glutamate + L-3-Cyanoalanine -> H2O + CO2 + Gamma-Glutamyl-3-aminopropiononitrile  (cytosol)
   Genes: Tepidimicrobiaceae_MAG_03__testmultiplegenomes.RAST.CDS.1577

138. RXN0 6974c, EC 3.4.13.18
   H2O + L Glycinylmethionine <-> L-Methionine + Glycine  (cytosol)
   Genes: Tepidimicrobiaceae_MAG_03__testmultiplegenomes.RAST.CDS.1391 or Tepidimicrobiaceae_MAG_03__testmultiplegenomes.RAST.CDS.351 or (Tepidimicrobiaceae_MAG_03__testmultiplegenomes.RAST.CDS.1442 or Tepidimicrobiaceae_MAG_03__testmultiplegenomes.RAST.CDS.1008 or Tepidimicrobiaceae_MAG_03__testmultiplegenomes.RAST.CDS.1007) or Tepidimicrobiaceae_MAG_03__testmultiplegenomes.RAST.CDS.351

139. RXN0 6987c, EC 3.4.13.18
   H2O + glyasp <-> L-Aspartate + Glycine  (cytosol)
   Genes: Tepidimicrobiaceae_MAG_03__testmultiplegenomes.RAST.CDS.1391 or Tepidimicrobiaceae_MAG_03__testmultiplegenomes.RAST.CDS.351 or (Tepidimicrobiaceae_MAG_03__testmultiplegenomes.RAST.CDS.1007 or Tepidimicrobiaceae_MAG_03__testmultiplegenomes.RAST.CDS.1008 or Tepidimicrobiaceae_MAG_03__testmultiplegenomes.RAST.CDS.1442) or Tepidimicrobiaceae_MAG_03__testmultiplegenomes.RAST.CDS.351

140. methionyl aminopeptidase
   H2O + glyasn <-> Glycine + L-Asparagine  (cytosol)
   Genes: Tepidimicrobiaceae_MAG_03__testmultiplegenomes.RAST.CDS.1391 or Tepidimicrobiaceae_MAG_03__testmultiplegenomes.RAST.CDS.351 or (Tepidimicrobiaceae_MAG_03__testmultiplegenomes.RAST.CDS.1442 or Tepidimicrobiaceae_MAG_03__testmultiplegenomes.RAST.CDS.1008 or Tepidimicrobiaceae_MAG_03__testmultiplegenomes.RAST.CDS.1007) or Tepidimicrobiaceae_MAG_03__testmultiplegenomes.RAST.CDS.351

141. RXN0 6983c, EC 3.4.13.18
   H2O + L glycinylglutamine <-> L-Glutamine + Glycine  (cytosol)
   Genes: Tepidimicrobiaceae_MAG_03__testmultiplegenomes.RAST.CDS.1391 or Tepidimicrobiaceae_MAG_03__testmultiplegenomes.RAST.CDS.351 or (Tepidimicrobiaceae_MAG_03__testmultiplegenomes.RAST.CDS.1007 or Tepidimicrobiaceae_MAG_03__testmultiplegenomes.RAST.CDS.1442 or Tepidimicrobiaceae_MAG_03__testmultiplegenomes.RAST.CDS.1008) or Tepidimicrobiaceae_MAG_03__testmultiplegenomes.RAST.CDS.351

142. Gly Cys aminopeptidase, EC 3.4.11.2
   H2O + glycys <-> Glycine + L-Cysteine  (cytosol)
   Genes: Tepidimicrobiaceae_MAG_03__testmultiplegenomes.RAST.CDS.1391 or Tepidimicrobiaceae_MAG_03__testmultiplegenomes.RAST.CDS.351 or (Tepidimicrobiaceae_MAG_03__testmultiplegenomes.RAST.CDS.1007 or Tepidimicrobiaceae_MAG_03__testmultiplegenomes.RAST.CDS.1442 or Tepidimicrobiaceae_MAG_03__testmultiplegenomes.RAST.CDS.1008) or Tepidimicrobiaceae_MAG_03__testmultiplegenomes.RAST.CDS.351

143. Gly Leu aminopeptidase, EC 3.4.11.2
   H2O + Glycylleucine <-> Glycine + L-Leucine  (cytosol)
   Genes: Tepidimicrobiaceae_MAG_03__testmultiplegenomes.RAST.CDS.1391 or Tepidimicrobiaceae_MAG_03__testmultiplegenomes.RAST.CDS.351 or (Tepidimicrobiaceae_MAG_03__testmultiplegenomes.RAST.CDS.1007 or Tepidimicrobiaceae_MAG_03__testmultiplegenomes.RAST.CDS.1442 or Tepidimicrobiaceae_MAG_03__testmultiplegenomes.RAST.CDS.1008) or Tepidimicrobiaceae_MAG_03__testmultiplegenomes.RAST.CDS.351

144. Gly Phe aminopeptidase, EC 3.4.11.2
   H2O + Glycylphenylalanine <-> Glycine + L-Phenylalanine  (cytosol)
   Genes: Tepidimicrobiaceae_MAG_03__testmultiplegenomes.RAST.CDS.1391 or Tepidimicrobiaceae_MAG_03__testmultiplegenomes.RAST.CDS.351 or (Tepidimicrobiaceae_MAG_03__testmultiplegenomes.RAST.CDS.1442 or Tepidimicrobiaceae_MAG_03__testmultiplegenomes.RAST.CDS.1008 or Tepidimicrobiaceae_MAG_03__testmultiplegenomes.RAST.CDS.1007) or Tepidimicrobiaceae_MAG_03__testmultiplegenomes.RAST.CDS.351

145. Gly Try aminopeptidase, EC 3.4.11.2
   H2O + glytyr <-> Glycine + L-Tyrosine  (cytosol)
   Genes: Tepidimicrobiaceae_MAG_03__testmultiplegenomes.RAST.CDS.1391 or Tepidimicrobiaceae_MAG_03__testmultiplegenomes.RAST.CDS.351 or (Tepidimicrobiaceae_MAG_03__testmultiplegenomes.RAST.CDS.1007 or Tepidimicrobiaceae_MAG_03__testmultiplegenomes.RAST.CDS.1442 or Tepidimicrobiaceae_MAG_03__testmultiplegenomes.RAST.CDS.1008) or Tepidimicrobiaceae_MAG_03__testmultiplegenomes.RAST.CDS.351

146. L methionine thioredoxin disulfide S oxidoreductase L methionine R S oxide forming, EC 1.8.4.14
   H2O + L-Methionine + Oxidized thioredoxin <-> Reduced thioredoxin + L-methionine-R-sulfoxide  (cytosol)
   Genes: Tepidimicrobiaceae_MAG_03__testmultiplegenomes.RAST.CDS.1707 or Tepidimicrobiaceae_MAG_03__testmultiplegenomes.RAST.CDS.1806

147. O3 acetyl L serine thiosulfate 2 amino 2 carboxyethyltransferase reducing L cysteine forming, EC 2.5.1.47, 2.5.1.49
   O-Acetyl-L-serine + Thiosulfate + Reduced thioredoxin -> H+ + Acetate + L-Cysteine + Sulfite + Oxidized thioredoxin  (cytosol)
   Genes: Tepidimicrobiaceae_MAG_03__testmultiplegenomes.RAST.CDS.1601

148. peptide methionine thioredoxin disulfide S oxidoreductase, EC 1.8.4.12
   H2O + Oxidized thioredoxin + peptmet_L <-> Reduced thioredoxin + peptmetox_L  (cytosol)
   Genes: Tepidimicrobiaceae_MAG_03__testmultiplegenomes.RAST.CDS.1030

149. methionyl aminopeptidase
   H2O + Glycylproline -> Glycine + L-Proline  (cytosol)
   Genes: Tepidimicrobiaceae_MAG_03__testmultiplegenomes.RAST.CDS.1391 or Tepidimicrobiaceae_MAG_03__testmultiplegenomes.RAST.CDS.351 or (Tepidimicrobiaceae_MAG_03__testmultiplegenomes.RAST.CDS.1442 or Tepidimicrobiaceae_MAG_03__testmultiplegenomes.RAST.CDS.1008 or Tepidimicrobiaceae_MAG_03__testmultiplegenomes.RAST.CDS.1007) or Tepidimicrobiaceae_MAG_03__testmultiplegenomes.RAST.CDS.351

150. RXN0 6979c, EC 3.4.13.18
   H2O + L alaninylleucine -> L-Alanine + L-Leucine  (cytosol)
   Genes: Tepidimicrobiaceae_MAG_03__testmultiplegenomes.RAST.CDS.1391 or Tepidimicrobiaceae_MAG_03__testmultiplegenomes.RAST.CDS.351 or (Tepidimicrobiaceae_MAG_03__testmultiplegenomes.RAST.CDS.1007 or Tepidimicrobiaceae_MAG_03__testmultiplegenomes.RAST.CDS.1442 or Tepidimicrobiaceae_MAG_03__testmultiplegenomes.RAST.CDS.1008) or Tepidimicrobiaceae_MAG_03__testmultiplegenomes.RAST.CDS.351

151. Protein biosynthesis
   -> proteinsynth  (cytosol)
   Genes: (Tepidimicrobiaceae_MAG_03__testmultiplegenomes.RAST.CDS.1528 and Tepidimicrobiaceae_MAG_03__testmultiplegenomes.RAST.CDS.1048 and Tepidimicrobiaceae_MAG_03__testmultiplegenomes.RAST.CDS.1529 and Tepidimicrobiaceae_MAG_03__testmultiplegenomes.RAST.CDS.1291 and Tepidimicrobiaceae_MAG_03__testmultiplegenomes.RAST.CDS.1290 and Tepidimicrobiaceae_MAG_03__testmultiplegenomes.RAST.CDS.1546 and Tepidimicrobiaceae_MAG_03__testmultiplegenomes.RAST.CDS.1549 and Tepidimicrobiaceae_MAG_03__testmultiplegenomes.RAST.CDS.427 and Tepidimicrobiaceae_MAG_03__testmultiplegenomes.RAST.CDS.1505 and Tepidimicrobiaceae_MAG_03__testmultiplegenomes.RAST.CDS.1536 and Tepidimicrobiaceae_MAG_03__testmultiplegenomes.RAST.CDS.1504 and Tepidimicrobiaceae_MAG_03__testmultiplegenomes.RAST.CDS.1162 and Tepidimicrobiaceae_MAG_03__testmultiplegenomes.RAST.CDS.1543 and Tepidimicrobiaceae_MAG_03__testmultiplegenomes.RAST.CDS.1238 and Tepidimicrobiaceae_MAG_03__testmultiplegenomes.RAST.CDS.388 and Tepidimicrobiaceae_MAG_03__testmultiplegenomes.RAST.CDS.863 and Tepidimicrobiaceae_MAG_03__testmultiplegenomes.RAST.CDS.1622 and Tepidimicrobiaceae_MAG_03__testmultiplegenomes.RAST.CDS.1537 and Tepidimicrobiaceae_MAG_03__testmultiplegenomes.RAST.CDS.1277 and Tepidimicrobiaceae_MAG_03__testmultiplegenomes.RAST.CDS.18 and Tepidimicrobiaceae_MAG_03__testmultiplegenomes.RAST.CDS.910 and Tepidimicrobiaceae_MAG_03__testmultiplegenomes.RAST.CDS.868 and Tepidimicrobiaceae_MAG_03__testmultiplegenomes.RAST.CDS.1538 and Tepidimicrobiaceae_MAG_03__testmultiplegenomes.RAST.CDS.1552 and Tepidimicrobiaceae_MAG_03__testmultiplegenomes.RAST.CDS.1603 and Tepidimicrobiaceae_MAG_03__testmultiplegenomes.RAST.CDS.143 and Tepidimicrobiaceae_MAG_03__testmultiplegenomes.RAST.CDS.39 and Tepidimicrobiaceae_MAG_03__testmultiplegenomes.RAST.CDS.1553 and Tepidimicrobiaceae_MAG_03__testmultiplegenomes.RAST.CDS.790 and Tepidimicrobiaceae_MAG_03__testmultiplegenomes.RAST.CDS.16 and Tepidimicrobiaceae_MAG_03__testmultiplegenomes.RAST.CDS.1772 and Tepidimicrobiaceae_MAG_03__testmultiplegenomes.RAST.CDS.1551 and (Tepidimicrobiaceae_MAG_03__testmultiplegenomes.RAST.CDS.142 or Tepidimicrobiaceae_MAG_03__testmultiplegenomes.RAST.CDS.1998) and Tepidimicrobiaceae_MAG_03__testmultiplegenomes.RAST.CDS.1535 and Tepidimicrobiaceae_MAG_03__testmultiplegenomes.RAST.CDS.869 and Tepidimicrobiaceae_MAG_03__testmultiplegenomes.RAST.CDS.1540 and (Tepidimicrobiaceae_MAG_03__testmultiplegenomes.RAST.CDS.446 or Tepidimicrobiaceae_MAG_03__testmultiplegenomes.RAST.CDS.236) and Tepidimicrobiaceae_MAG_03__testmultiplegenomes.RAST.CDS.1519 and Tepidimicrobiaceae_MAG_03__testmultiplegenomes.RAST.CDS.1362 and Tepidimicrobiaceae_MAG_03__testmultiplegenomes.RAST.CDS.670 and Tepidimicrobiaceae_MAG_03__testmultiplegenomes.RAST.CDS.1779 and Tepidimicrobiaceae_MAG_03__testmultiplegenomes.RAST.CDS.1635 and Tepidimicrobiaceae_MAG_03__testmultiplegenomes.RAST.CDS.1539 and Tepidimicrobiaceae_MAG_03__testmultiplegenomes.RAST.CDS.1768 and Tepidimicrobiaceae_MAG_03__testmultiplegenomes.RAST.CDS.1544 and (Tepidimicrobiaceae_MAG_03__testmultiplegenomes.RAST.CDS.593 or Tepidimicrobiaceae_MAG_03__testmultiplegenomes.RAST.CDS.1527) and Tepidimicrobiaceae_MAG_03__testmultiplegenomes.RAST.CDS.1545 and Tepidimicrobiaceae_MAG_03__testmultiplegenomes.RAST.CDS.1621 and Tepidimicrobiaceae_MAG_03__testmultiplegenomes.RAST.CDS.873 and Tepidimicrobiaceae_MAG_03__testmultiplegenomes.RAST.CDS.925 and Tepidimicrobiaceae_MAG_03__testmultiplegenomes.RAST.CDS.237 and Tepidimicrobiaceae_MAG_03__testmultiplegenomes.RAST.CDS.1530 and Tepidimicrobiaceae_MAG_03__testmultiplegenomes.RAST.CDS.1158 and Tepidimicrobiaceae_MAG_03__testmultiplegenomes.RAST.CDS.128 and Tepidimicrobiaceae_MAG_03__testmultiplegenomes.RAST.CDS.862 and Tepidimicrobiaceae_MAG_03__testmultiplegenomes.RAST.CDS.1510 and (Tepidimicrobiaceae_MAG_03__testmultiplegenomes.RAST.CDS.1672 or Tepidimicrobiaceae_MAG_03__testmultiplegenomes.RAST.CDS.38) and Tepidimicrobiaceae_MAG_03__testmultiplegenomes.RAST.CDS.1455 and Tepidimicrobiaceae_MAG_03__testmultiplegenomes.RAST.CDS.1554 and Tepidimicrobiaceae_MAG_03__testmultiplegenomes.RAST.CDS.804 and Tepidimicrobiaceae_MAG_03__testmultiplegenomes.RAST.CDS.1766 and Tepidimicrobiaceae_MAG_03__testmultiplegenomes.RAST.CDS.1548 and Tepidimicrobiaceae_MAG_03__testmultiplegenomes.RAST.CDS.1623 and Tepidimicrobiaceae_MAG_03__testmultiplegenomes.RAST.CDS.1525 and Tepidimicrobiaceae_MAG_03__testmultiplegenomes.RAST.CDS.1520 and Tepidimicrobiaceae_MAG_03__testmultiplegenomes.RAST.CDS.2036 and Tepidimicrobiaceae_MAG_03__testmultiplegenomes.RAST.CDS.1547 and Tepidimicrobiaceae_MAG_03__testmultiplegenomes.RAST.CDS.1541 and Tepidimicrobiaceae_MAG_03__testmultiplegenomes.RAST.CDS.1423 and Tepidimicrobiaceae_MAG_03__testmultiplegenomes.RAST.CDS.1542 and Tepidimicrobiaceae_MAG_03__testmultiplegenomes.RAST.CDS.1550 and Tepidimicrobiaceae_MAG_03__testmultiplegenomes.RAST.CDS.1555) or Tepidimicrobiaceae_MAG_03__testmultiplegenomes.RAST.CDS.1173 or Tepidimicrobiaceae_MAG_03__testmultiplegenomes.RAST.CDS.880 or Tepidimicrobiaceae_MAG_03__testmultiplegenomes.RAST.CDS.870 or Tepidimicrobiaceae_MAG_03__testmultiplegenomes.RAST.CDS.867

152. DNA replication
   -> dnarep  (cytosol)
   Genes: Tepidimicrobiaceae_MAG_03__testmultiplegenomes.RAST.CDS.1855 or (Tepidimicrobiaceae_MAG_03__testmultiplegenomes.RAST.CDS.665 and (Tepidimicrobiaceae_MAG_03__testmultiplegenomes.RAST.CDS.1457 or Tepidimicrobiaceae_MAG_03__testmultiplegenomes.RAST.CDS.1607) and Tepidimicrobiaceae_MAG_03__testmultiplegenomes.RAST.CDS.1463 and Tepidimicrobiaceae_MAG_03__testmultiplegenomes.RAST.CDS.1648 and Tepidimicrobiaceae_MAG_03__testmultiplegenomes.RAST.CDS.106 and Tepidimicrobiaceae_MAG_03__testmultiplegenomes.RAST.CDS.1761 and Tepidimicrobiaceae_MAG_03__testmultiplegenomes.RAST.CDS.1760 and Tepidimicrobiaceae_MAG_03__testmultiplegenomes.RAST.CDS.1170 and Tepidimicrobiaceae_MAG_03__testmultiplegenomes.RAST.CDS.1374 and Tepidimicrobiaceae_MAG_03__testmultiplegenomes.RAST.CDS.2037 and (Tepidimicrobiaceae_MAG_03__testmultiplegenomes.RAST.CDS.1767 or Tepidimicrobiaceae_MAG_03__testmultiplegenomes.RAST.CDS.1089) and Tepidimicrobiaceae_MAG_03__testmultiplegenomes.RAST.CDS.1057 and (Tepidimicrobiaceae_MAG_03__testmultiplegenomes.RAST.CDS.1606 or Tepidimicrobiaceae_MAG_03__testmultiplegenomes.RAST.CDS.1458) and Tepidimicrobiaceae_MAG_03__testmultiplegenomes.RAST.CDS.1462) or Tepidimicrobiaceae_MAG_03__testmultiplegenomes.RAST.CDS.832

153. RNA transcription
   -> rnatrans  (cytosol)
   Genes: Tepidimicrobiaceae_MAG_03__testmultiplegenomes.RAST.CDS.667 and Tepidimicrobiaceae_MAG_03__testmultiplegenomes.RAST.CDS.1526 and Tepidimicrobiaceae_MAG_03__testmultiplegenomes.RAST.CDS.606 and (Tepidimicrobiaceae_MAG_03__testmultiplegenomes.RAST.CDS.866 or Tepidimicrobiaceae_MAG_03__testmultiplegenomes.RAST.CDS.865) and (Tepidimicrobiaceae_MAG_03__testmultiplegenomes.RAST.CDS.833 or Tepidimicrobiaceae_MAG_03__testmultiplegenomes.RAST.CDS.1149) and (Tepidimicrobiaceae_MAG_03__testmultiplegenomes.RAST.CDS.866 or Tepidimicrobiaceae_MAG_03__testmultiplegenomes.RAST.CDS.865) and Tepidimicrobiaceae_MAG_03__testmultiplegenomes.RAST.CDS.1454

154. RXN 13329c
   Ammonium + Glyoxylate -> H2O + imogly  (cytosol)
   Genes: unknown gene

155. R_rxn42230, EC 2.5.1.17
   2 ATP + Reduced-Flavoproteins + 2 Cbi(II) <-> 3 H+ + 2 Inorganic triphosphate + 2 Adenosyl cobinamide + Oxidized-Flavoproteins  (cytosol)
   Genes: Tepidimicrobiaceae_MAG_03__testmultiplegenomes.RAST.CDS.793 or Tepidimicrobiaceae_MAG_03__testmultiplegenomes.RAST.CDS.578

156. adenylate kinase Inorganic triphosphate
   AMP + Inorganic triphosphate <-> ADP + Diphosphate  (cytosol)
   Genes: Tepidimicrobiaceae_MAG_03__testmultiplegenomes.RAST.CDS.1533

157. hydrogen ferredoxin oxidoreductase, EC 1.12.7.2, 1.12.99.-
   2 H+ + 2 Reduced ferredoxin <-> 2 Oxidized ferredoxin + Hydrogen  (cytosol)
   Genes: (Tepidimicrobiaceae_MAG_03__testmultiplegenomes.RAST.CDS.990 or Tepidimicrobiaceae_MAG_03__testmultiplegenomes.RAST.CDS.1753) or (Tepidimicrobiaceae_MAG_03__testmultiplegenomes.RAST.CDS.1997 or Tepidimicrobiaceae_MAG_03__testmultiplegenomes.RAST.CDS.987 or Tepidimicrobiaceae_MAG_03__testmultiplegenomes.RAST.CDS.1597 or Tepidimicrobiaceae_MAG_03__testmultiplegenomes.RAST.CDS.1750) or (Tepidimicrobiaceae_MAG_03__testmultiplegenomes.RAST.CDS.1597 or Tepidimicrobiaceae_MAG_03__testmultiplegenomes.RAST.CDS.1752 or Tepidimicrobiaceae_MAG_03__testmultiplegenomes.RAST.CDS.1997 or Tepidimicrobiaceae_MAG_03__testmultiplegenomes.RAST.CDS.989) or (Tepidimicrobiaceae_MAG_03__testmultiplegenomes.RAST.CDS.988 or Tepidimicrobiaceae_MAG_03__testmultiplegenomes.RAST.CDS.1751)

158. 3 indol 3 ylpyruvate ferredoxin oxidoreductase decarboxylating CoA indole acetylating, EC 1.2.7.8
   CoA + Oxidized ferredoxin + Indolepyruvate <-> CO2 + Reduced ferredoxin + S-2-(indol-3-yl)acetyl-CoA  (cytosol)
   Genes: (Tepidimicrobiaceae_MAG_03__testmultiplegenomes.RAST.CDS.1017 or Tepidimicrobiaceae_MAG_03__testmultiplegenomes.RAST.CDS.513) or (Tepidimicrobiaceae_MAG_03__testmultiplegenomes.RAST.CDS.512 or Tepidimicrobiaceae_MAG_03__testmultiplegenomes.RAST.CDS.1018)

159. pyruvate ferredoxin oxidoreductase, EC 1.2.7.1
   H+ + CO2 + Acetyl-CoA + Reduced ferredoxin -> CoA + Pyruvate + Oxidized ferredoxin  (cytosol)
   Genes: Tepidimicrobiaceae_MAG_03__testmultiplegenomes.RAST.CDS.695 or Tepidimicrobiaceae_MAG_03__testmultiplegenomes.RAST.CDS.711

160. biotin carboxyl carrier protein carbon dioxide ligase ADP forming, EC 6.3.4.14
   ATP + Bicarbonate + Holocarboxylase (biotin covalent bound to Lys residue of apoC) -> H+ + ADP + Phosphate + Apocarboxylase (Lys residue)  (cytosol)
   Genes: Tepidimicrobiaceae_MAG_03__testmultiplegenomes.RAST.CDS.1099

161. Acetyl CoA carbon dioxide ligase ADP forming, EC 6.4.1.2
   Acetyl-CoA + Apocarboxylase (Lys residue) -> Malonyl CoA + Holocarboxylase (biotin covalent bound to Lys residue of apoC)  (cytosol)
   Genes: Tepidimicrobiaceae_MAG_03__testmultiplegenomes.RAST.CDS.397 and Tepidimicrobiaceae_MAG_03__testmultiplegenomes.RAST.CDS.397